Degradation of aromatic compounds - Acinetobacter baumannii 1656-2
KEGG pathway abx01220
Organism: Acinetobacter baumannii 1656-2 (Prokaryotes > Bacteria > other Gammaproteobacteria > Acinetobacter)
Derived from the reference map by orthology, which does not show that the pathway is active here.
Class: Pathway map

[Benzoate degradation, benzoate => catechol / methylbenzoate => methylcatechol (module M00551, complete in this genome)]
Step 1: Benzoate => (1R,6S)-1,6-Dihydroxycyclohexa-2,4-diene-1-carboxylate. Benzoate + NADH + H+ + Oxygen <=> (1R,6S)-1,6-Dihydroxycyclohexa-2,4-diene-1-carboxylate + NAD+ (R05621, EC 1.14.12.10). Catalysed by benzoate/toluate 1,2-dioxygenase subunit alpha: ABK1_1647; benzoate/toluate 1,2-dioxygenase subunit beta: ABK1_1646; benzoate/toluate 1,2-dioxygenase reductase component: ABK1_1645.
Step 2: (1R,6S)-1,6-Dihydroxycyclohexa-2,4-diene-1-carboxylate => Catechol. (1R,6S)-1,6-Dihydroxycyclohexa-2,4-diene-1-carboxylate + NAD+ <=> Catechol + NADH + CO2 + H+ (R00813, EC 1.3.1.25). Catalysed by dihydroxycyclohexadiene carboxylate dehydrogenase: ABK1_1644.
Step 3: New starting compound: Toluate => cis-1,2-Dihydroxy-4-methylcyclohexa-3,5-diene-1-carboxylate. Toluate + Oxygen + NADH + H+ <=> cis-1,2-Dihydroxy-4-methylcyclohexa-3,5-diene-1-carboxylate + NAD+ (R05290, EC 1.14.12.-). Catalysed by benzoate/toluate 1,2-dioxygenase subunit alpha: ABK1_1647; benzoate/toluate 1,2-dioxygenase subunit beta: ABK1_1646; benzoate/toluate 1,2-dioxygenase reductase component: ABK1_1645.
Step 4: cis-1,2-Dihydroxy-4-methylcyclohexa-3,5-diene-1-carboxylate => 4-Methylcatechol. cis-1,2-Dihydroxy-4-methylcyclohexa-3,5-diene-1-carboxylate + NAD+ <=> 4-Methylcatechol + CO2 + NADH + H+ (R05292, EC 1.3.1.67). Catalysed by dihydroxycyclohexadiene carboxylate dehydrogenase: ABK1_1644.
Step 5: New starting compound: o-Toluate => 1,2-Dihydroxy-6-methylcyclohexa-3,5-dienecarboxylate. o-Toluate + Oxygen + NADH + H+ <=> 1,2-Dihydroxy-6-methylcyclohexa-3,5-dienecarboxylate + NAD+ (R05428, EC 1.14.12.-). Catalysed by benzoate/toluate 1,2-dioxygenase subunit alpha: ABK1_1647; benzoate/toluate 1,2-dioxygenase subunit beta: ABK1_1646; benzoate/toluate 1,2-dioxygenase reductase component: ABK1_1645.
Step 6: 1,2-Dihydroxy-6-methylcyclohexa-3,5-dienecarboxylate => 2,3-Dihydroxytoluene. 1,2-Dihydroxy-6-methylcyclohexa-3,5-dienecarboxylate + NAD+ <=> 2,3-Dihydroxytoluene + NADH + CO2 + H+ (R05314, EC 1.3.1.68). Catalysed by dihydroxycyclohexadiene carboxylate dehydrogenase: ABK1_1644.
Step 7: New starting compound: m-Methylbenzoate => 1,6-Dihydroxy-5-methylcyclohexa-2,4-dienecarboxylate. m-Methylbenzoate + NADH + Oxygen + H+ <=> 1,6-Dihydroxy-5-methylcyclohexa-2,4-dienecarboxylate + NAD+ (R05665, EC 1.14.12.-). Catalysed by benzoate/toluate 1,2-dioxygenase subunit alpha: ABK1_1647; benzoate/toluate 1,2-dioxygenase subunit beta: ABK1_1646; benzoate/toluate 1,2-dioxygenase reductase component: ABK1_1645.
Step 8: 1,6-Dihydroxy-5-methylcyclohexa-2,4-dienecarboxylate => 2,3-Dihydroxytoluene. 1,6-Dihydroxy-5-methylcyclohexa-2,4-dienecarboxylate + NAD+ <=> 2,3-Dihydroxytoluene + CO2 + NADH + H+ (R05309, EC 1.3.1.-). Catalysed by dihydroxycyclohexadiene carboxylate dehydrogenase: ABK1_1644.

[Catechol ortho-cleavage, catechol => 3-oxoadipate (module M00568, complete in this genome)]
Step 1: Catechol => cis,cis-Muconate. Catechol + Oxygen <=> cis,cis-Muconate (R00817, EC 1.13.11.1). Catalysed by catechol 1,2-dioxygenase: ABK1_2425.
Step 2: cis,cis-Muconate <=> (S)-5-Oxo-2,5-dihydrofuran-2-acetate (R06989, EC 5.5.1.1). Catalysed by muconate cycloisomerase: ABK1_2423.
Step 3: (S)-5-Oxo-2,5-dihydrofuran-2-acetate <=> 2-Oxo-2,3-dihydrofuran-5-acetate (R06990, EC 5.3.3.4). Catalysed by muconolactone D-isomerase: ABK1_2424.
Step 4: 2-Oxo-2,3-dihydrofuran-5-acetate => 3-Oxoadipate. 2-Oxo-2,3-dihydrofuran-5-acetate + H2O <=> 3-Oxoadipate (R02991, EC 3.1.1.24). Catalysed by 3-oxoadipate enol-lactonase: ABK1_2429, ABK1_2466.

[Further reactions]
- trans-Cinnamate => cis-3-(3-Carboxyethenyl)-3,5-cyclohexadiene-1,2-diol. trans-Cinnamate + Oxygen + NADH + H+ <=> cis-3-(3-Carboxyethenyl)-3,5-cyclohexadiene-1,2-diol + NAD+ (R06783, EC 1.14.12.19). Catalysed by 3-phenylpropionate/trans-cinnamate dioxygenase ferredoxin reductase component: ABK1_0936.
- 5-Carboxymethyl-2-hydroxymuconate <=> 5-Carboxy-2-oxohept-3-enedioate (R04379, EC 5.3.3.10). Catalysed by 5-carboxymethyl-2-hydroxymuconate isomerase: ABK1_1441.
- 4-Methylcatechol => 3-Methyl-cis,cis-hexadienedioate. 4-Methylcatechol + Oxygen <=> 3-Methyl-cis,cis-hexadienedioate (R05299, EC 1.13.11.1). Catalysed by catechol 1,2-dioxygenase: ABK1_2425.
- 3-Methyl-cis,cis-hexadienedioate <=> 3-Methylmuconolactone (R09229, EC 5.5.1.1). Catalysed by muconate cycloisomerase: ABK1_2423.
- Toluate => cis-1,2-Dihydroxy-4-methylcyclohexa-3,5-diene-1-carboxylate. Toluate + Oxygen + NADPH + H+ <=> cis-1,2-Dihydroxy-4-methylcyclohexa-3,5-diene-1-carboxylate + NADP+ (R05291, EC 1.14.12.-). Catalysed by benzoate/toluate 1,2-dioxygenase subunit alpha: ABK1_1647; benzoate/toluate 1,2-dioxygenase subunit beta: ABK1_1646; benzoate/toluate 1,2-dioxygenase reductase component: ABK1_1645.
- cis-1,2-Dihydroxy-4-methylcyclohexa-3,5-diene-1-carboxylate => 4-Methylcatechol. cis-1,2-Dihydroxy-4-methylcyclohexa-3,5-diene-1-carboxylate + NADP+ <=> 4-Methylcatechol + CO2 + NADPH + H+ (R05293, EC 1.3.1.67). Catalysed by dihydroxycyclohexadiene carboxylate dehydrogenase: ABK1_1644.
- 3,4-Dihydroxybenzoate => 3-Carboxy-cis,cis-muconate. 3,4-Dihydroxybenzoate + Oxygen <=> 3-Carboxy-cis,cis-muconate (R01631, EC 1.13.11.3). Catalysed by protocatechuate 3,4-dioxygenase, alpha subunit: ABK1_2462; protocatechuate 3,4-dioxygenase, beta subunit: ABK1_2463.
- 3-Carboxy-cis,cis-muconate => 2-Carboxy-2,5-dihydro-5-oxofuran-2-acetate. 2-Carboxy-2,5-dihydro-5-oxofuran-2-acetate <=> 3-Carboxy-cis,cis-muconate (R03307, EC 5.5.1.2). Catalysed by 3-carboxy-cis,cis-muconate cycloisomerase: ABK1_2467.
- 2-Carboxy-2,5-dihydro-5-oxofuran-2-acetate => 2-Oxo-2,3-dihydrofuran-5-acetate. 2-Carboxy-2,5-dihydro-5-oxofuran-2-acetate <=> 2-Oxo-2,3-dihydrofuran-5-acetate + CO2 (R03470, EC 4.1.1.44). Catalysed by 4-carboxymuconolactone decarboxylase: ABK1_1155, ABK1_1817, ABK1_2339, ABK1_2464.
- 4-Hydroxybenzoate => 3,4-Dihydroxybenzoate. 4-Hydroxybenzoate + Oxygen + NADPH + H+ <=> 3,4-Dihydroxybenzoate + NADP+ + H2O (R01298, EC 1.14.13.2). Catalysed by p-hydroxybenzoate 3-monooxygenase: ABK1_1821.
- Benzoate => (1R,6S)-1,6-Dihydroxycyclohexa-2,4-diene-1-carboxylate. Benzoate + NADPH + H+ + Oxygen <=> (1R,6S)-1,6-Dihydroxycyclohexa-2,4-diene-1-carboxylate + NADP+ (R05622, EC 1.14.12.10). Catalysed by benzoate/toluate 1,2-dioxygenase subunit alpha: ABK1_1647; benzoate/toluate 1,2-dioxygenase subunit beta: ABK1_1646; benzoate/toluate 1,2-dioxygenase reductase component: ABK1_1645.
- Phenylpropanoate => cis-3-(Carboxy-ethyl)-3,5-cyclo-hexadiene-1,2-diol. Phenylpropanoate + Oxygen + NADH + H+ <=> cis-3-(Carboxy-ethyl)-3,5-cyclo-hexadiene-1,2-diol + NAD+ (R06782, EC 1.14.12.19). Catalysed by 3-phenylpropionate/trans-cinnamate dioxygenase ferredoxin reductase component: ABK1_0936.
- 1-Hydroxymethylnaphthalene => 1-Naphthaldehyde. 1-Hydroxymethylnaphthalene + NAD+ <=> 1-Naphthaldehyde + NADH + H+ (R06917, EC 1.1.1.1). Catalysed by S-(hydroxymethyl)glutathione dehydrogenase / alcohol dehydrogenase: ABK1_2267; alcohol dehydrogenase: ABK1_1439.
- (2-Naphthyl)methanol => 2-Naphthaldehyde. (2-Naphthyl)methanol + NAD+ <=> 2-Naphthaldehyde + NADH + H+ (R06927, EC 1.1.1.1). Catalysed by S-(hydroxymethyl)glutathione dehydrogenase / alcohol dehydrogenase: ABK1_2267; alcohol dehydrogenase: ABK1_1439.
- 2-Fluorobenzoate => 6-Fluorocyclohexadiene-cis,cis-1,2-diol-1-carboxylate. 2-Fluorobenzoate + NADH + H+ + Oxygen <=> 6-Fluorocyclohexadiene-cis,cis-1,2-diol-1-carboxylate + NAD+ (R08101, EC 1.14.12.10). Catalysed by benzoate/toluate 1,2-dioxygenase subunit alpha: ABK1_1647; benzoate/toluate 1,2-dioxygenase subunit beta: ABK1_1646; benzoate/toluate 1,2-dioxygenase reductase component: ABK1_1645.
- 3-Fluorobenzoate => 5-Fluorocyclohexadiene-cis,cis-1,2-diol-1-carboxylate. 3-Fluorobenzoate + NADH + H+ + Oxygen <=> 5-Fluorocyclohexadiene-cis,cis-1,2-diol-1-carboxylate + NAD+ (R08109, EC 1.14.12.10). Catalysed by benzoate/toluate 1,2-dioxygenase subunit alpha: ABK1_1647; benzoate/toluate 1,2-dioxygenase subunit beta: ABK1_1646; benzoate/toluate 1,2-dioxygenase reductase component: ABK1_1645.
- 5-Fluorocyclohexadiene-cis,cis-1,2-diol-1-carboxylate => 4-Fluorocatechol. 5-Fluorocyclohexadiene-cis,cis-1,2-diol-1-carboxylate + NAD+ <=> 4-Fluorocatechol + NADH + CO2 + H+ (R08112, EC 1.3.1.25). Catalysed by dihydroxycyclohexadiene carboxylate dehydrogenase: ABK1_1644.
- 4-Fluorobenzoate => 4-Fluorocyclohexadiene-cis,cis-1,2-diol-1-carboxylate. 4-Fluorobenzoate + NADH + H+ + Oxygen <=> 4-Fluorocyclohexadiene-cis,cis-1,2-diol-1-carboxylate + NAD+ (R08110, EC 1.14.12.10). Catalysed by benzoate/toluate 1,2-dioxygenase subunit alpha: ABK1_1647; benzoate/toluate 1,2-dioxygenase subunit beta: ABK1_1646; benzoate/toluate 1,2-dioxygenase reductase component: ABK1_1645.
- 4-Fluorocyclohexadiene-cis,cis-1,2-diol-1-carboxylate => 4-Fluorocatechol. 4-Fluorocyclohexadiene-cis,cis-1,2-diol-1-carboxylate + NAD+ <=> 4-Fluorocatechol + NADH + CO2 + H+ (R08113, EC 1.3.1.25). Catalysed by dihydroxycyclohexadiene carboxylate dehydrogenase: ABK1_1644.

[Modules complete in this genome]
- Benzoate degradation, benzoate => catechol / methylbenzoate => methylcatechol (M00551)
- Catechol ortho-cleavage, catechol => 3-oxoadipate (M00568)
